Lactobacillus plantarum strain RI-113 (Tjmoutinho/Lactobacillus): Streptomycin biosynthesis
Organism: Lactiplantibacillus plantarum
4 reactions and 5 genes.
The model file names no subsystems; reactions are grouped by the subsystem or pathway that their identifiers have in BiGG, VMH, KEGG or MetaCyc, so a group may be only a fragment of its pathway.

reaction | equation | compartment | EC | gene rule | PMID
rxn01997_c: dTDPglucose 4,6-hydro-lyase | dTDPglucose → H2O + dTDP-4-oxo-6-deoxy-D-glucose | cytosol | 4.2.1.46 | 1590_._384_._peg_._1547 | -
rxn00883_c: 1D-myo-Inositol 3-phosphate phosphohydrolase | H2O + Inositol 3-phosphate → Phosphate + L-Inositol | cytosol | 3.1.3.25 | 1590_._384_._peg_._774 | -
rxn01593_c: ATP:streptomycin 6-phosphotransferase | ATP + Streptomycin ⇌ ADP + Streptomycin 6-phosphate | cytosol | 2.7.1.72 | 1590_._384_._peg_._1457 or 1590_._384_._peg_._1752 | -
rxn00216_c: ATP:D-glucose 6-phosphotransferase | ATP + D-Glucose ⇌ ADP + H+ + D-glucose-6-phosphate | cytosol | 2.7.1.1, 2.7.1.2 | 1590_._384_._peg_._1281 | -